One subsystem of Model Exported from COBRA Toolbox (yms-xjtu/gsmmv1), a genome-scale metabolic model of an organism or community that the file does not name: 18 reactions and 18 genes.

1. acetyl-CoA:L-serine O-acetyltransferase, EC 2.3.1.30
   Acetyl-CoA + L-Serine => CoA + O-Acetyl-L-serine  (cytosol)
   Genes: TX73_RS07315 or TX73_RS17735

2. O3-acetyl-L-serine:hydrogen-sulfide 2-amino-2-carboxyethyltransferase, EC 2.5.1.47
   H2S + O-Acetyl-L-serine => Acetate + L-Cysteine  (cytosol)
   Genes: TX73_RS02885

3. L-Cysteine hydrogen-sulfide-lyase (deaminating; pyruvate-forming), EC 4.4.1.1, 4.4.1.8
   H2O + L-Cysteine => NH3 + Pyruvate + H+ + H2S  (cytosol)
   Genes: TX73_RS12185

4. O-acetyl-L-homoserine:hydrogen sulfide S-(3-amino-3-carboxypropyl)transferase, EC 2.5.1.49
   H2S + O-Acetyl-L-homoserine => Acetate + Homocysteine  (cytosol)
   Genes: TX73_RS08060 or TX73_RS14315

5. S-Adenosyl-L-homocysteine hydrolase, EC 3.3.1.1
   H2O + S-Adenosyl-homocysteine <=> Homocysteine + Adenosine  (cytosol)
   Genes: TX73_RS20805

6. 5-Methyltetrahydrofolate:L-homocysteine S-methyltransferase, EC 2.1.1.13
   Homocysteine + 5-Methyltetrahydrofolate <=> L-Methionine + Tetrahydrofolate  (cytosol)
   Genes: TX73_RS19180

7. ATP:L-methionine S-adenosyltransferase, EC 2.5.1.6
   H2O + ATP + L-Methionine => Phosphate + PPi + S-Adenosyl-L-methionine + H+  (cytosol)
   Genes: TX73_RS20810

8. S-adenosyl-L-methionine:(E)-prop-1-ene-1,2,3-tricarboxylate 2'-O-methyltransferase, EC 2.1.1.144
   S-Adenosyl-L-methionine + trans-Aconitate <=> S-Adenosyl-homocysteine + (E)-3-(Methoxycarbonyl)pent-2-enedioate  (cytosol)
   Genes: TX73_RS18685

9. S-Adenosyl-L-homocysteine homocysteinylribohydrolase, EC 3.2.2.9
   H2O + S-Adenosyl-homocysteine <=> Adenine + S-Ribosylhomocysteine  (cytosol)

10. 5-Methyltetrahydropteroyltri-L-glutamate:L-homocysteine S-methyltransferase, EC 2.1.1.14
   Homocysteine + 5-Methyltetrahydropteroyltri-L-glutamate <=> L-Methionine + Tetrahydropteroyltri-L-glutamate  (cytosol)
   Genes: TX73_RS11255 or TX73_RS12380

11. O4-succinyl-L-homoserine:hydrogen sulfide S-(3-amino-3-carboxypropyl)transferase, EC 2.5.1.-
   H2S + O-Succinyl-L-homoserine => Succinate + Homocysteine  (cytosol)
   Genes: TX73_RS24775

12. L-Cysteine:2-oxoglutarate aminotransferase, EC 2.6.1.1
   2-Oxoglutarate + L-Cysteine <=> L-Glutamate + Mercaptopyruvate  (cytosol)
   Genes: TX73_RS22440

13. L-Cysteate:2-oxoglutarate aminotransferase, EC 2.6.1.1
   2-Oxoglutarate + L-Cysteate <=> L-Glutamate + 3-Sulfopyruvate  (cytosol)
   Genes: TX73_RS22440

14. O3-acetyl-L-serine:thiosulfate 2-amino-2-carboxyethyltransferase (reducing, L-cysteine-forming), EC 2.5.1.47, 2.5.1.49
   H2S2O3 + O-Acetyl-L-serine + trdrd => Acetate + H+ + Sulfite + L-Cysteine + trdox  (cytosol)
   Genes: TX73_RS02885

15. Acetyl-CoA:L-homoserine O-acetyltransferase, EC 2.3.1.31
   Acetyl-CoA + L-Homoserine => CoA + O-Acetyl-L-homoserine  (cytosol)
   Genes: TX73_RS23025 and TX73_RS23020

16. O-acetyl-L-homoserine acetate-lyase (L-homocysteine forming), EC 2.5.1.49
   H2S2O3 + O-Acetyl-L-homoserine + trdrd => Acetate + H+ + Sulfite + Homocysteine + trdox  (cytosol)
   Genes: TX73_RS08060 or TX73_RS14315

17. Succinyl-CoA:L-homoserine O-succinyltransferase, EC 2.3.1.46
   Succinyl-CoA + L-Homoserine => CoA + O-Succinyl-L-homoserine  (cytosol)
   Genes: TX73_RS23840

18. 5-Methylthio-5-deoxy-D-ribose-1-phosphate ketol-isomerase, EC 5.3.1.23
   methylthioribose-1-phosphate <=> methylthioribulose-1-phosphate  (cytosol)
   Genes: TX73_RS25050

Subsystem: Cysteine and Methionine metabolism